AGORA2 Escherichia coli 5412: Urea cycle
Organism: Escherichia coli 5412
9 reactions and 19 genes.

- Acetyl-CoA + L-glutamate -> N-acetyl-L-glutamate(2-) + Coenzyme A + proton in the cytosol. N-acetylglutamate synthase (EC 2.3.1.1), encoded by 1005561.3.3543_1.peg.
- N(2)-acetyl-L-ornithine + Water <-> Acetate + Ornithine in the cytosol. Acetylornithine deacetylase, reversible (EC 3.5.1.14, 3.5.1.16), encoded by 1005561.3.1836.peg or 1005561.3.2266_10.peg or 1005561.3.3377.peg or 1005561.3.4104.peg.
- L-arginine + Glycine <-> guanidinoacetic acid + Ornithine in the cytosol. Glycine Amidinotransferase, Cytosolic (EC 2.1.4.1), encoded by EC5412_RS02600 or EC5412_RS10030 or EC5412_RS24715 or EC5412_RS20445.
- Carbamoyl phosphate + Ornithine <-> L-citrulline + proton + hydrogenphosphate in the cytosol. ornithine carbamoyltransferase (EC 2.1.3.3), encoded by 1005561.3.5166_21.peg.
- proton + Ornithine -> Carbon dioxide + Putrescine in the cytosol. Ornithine Decarboxylase (EC 4.1.1.17), encoded by (WP_000839815.1 or EC5412_RS07560 or WP_001292415.1 or EC5412_RS21375) or (EC5412_RS08240 or WP_001120705.1).
- S-Adenosylmethioninamine + Putrescine -> 5-Methylthioadenosine + proton + Spermidine in the cytosol. Spermidine Synthase (EC 2.5.1.16), encoded by EC5412_RS24180.
- 2-acetamido-5-oxopentanoate + Nicotinamide adenine dinucleotide phosphate + hydrogenphosphate <-> N-acetyl-L-gamma-glutamyl phosphate(3-) + proton + Nicotinamide adenine dinucleotide phosphate - reduced in the cytosol. N-acetyl-g-glutamyl-phosphate reductase (EC 1.2.1.38), encoded by 1005561.3.4828.peg.
- L-Glutamate 5-semialdehyde -> 1-Pyrroline-5-carboxylate + Water + proton in the cytosol. L-Glutamate 5-Semialdehyde Dehydratase (Spontaneous), no gene assigned.
- L-glutamine + Pyruvate -> 2-oxoglutaramate + L-alanine in the cytosol. L-Glutamine:Pyruvate Aminotransferase (EC 2.6.1.15), encoded by WP_000069223.1.